One subsystem of 997873.77 (emmamglass/PATHGENN), a genome-scale metabolic model of Bacteroides caccae CL03T12C61: 6 reactions and 26 genes.
The model file names no subsystems; reactions are grouped by the subsystem or pathway that their identifiers have in BiGG, VMH, KEGG or MetaCyc, so a group may be only a fragment of its pathway.
Identifiers like celz:E5225_00100 are KEGG genes, often of other species, which seem to stand in for this genome's matching genes.

reaction | equation | compartment | EC | gene rule | PMID
Hydrogen selenide:NADP+ oxidoreductase | Selenite + 3 NADPH + 4 H+ <=> Selenide + 3 H2O + 3 NADP | cytosol | 1.8.1.-, 1.8.1.9 | celz:E5225_00100 or tfa:BW733_11380 or bcac:CGC64_07940 or msao:MYCSP_12190 or kol:Kole_0306 or mthn:4412656_02447 or rha:RHA1_ro08878 or riv:Riv7116_3851 or mkn:MKAN_27165 or goq:ACH46_10195 or mgro:FZ046_18450 | -
Selenide,Water Dikinase | H2O + ATP + Selenide <=> Selenophosphate + Phosphate + AMP + H+ | cytosol | 2.7.9.3 | bmed:GYM46_14115 | -
methaneselenol:NADP+ oxidoreductase | Methylselenic acid + 2 NADPH + 3 H+ <=> Methaneselenol + 2 H2O + 2 NADP | cytosol | 1.8.1.9 | celz:E5225_00100 or tfa:BW733_11380 or bcac:CGC64_07940 or msao:MYCSP_12190 or kol:Kole_0306 or mthn:4412656_02447 or rha:RHA1_ro08878 or riv:Riv7116_3851 or mkn:MKAN_27165 or goq:ACH46_10195 or mgro:FZ046_18450 | -
ATP:selenate adenylyltransferase | Selenate + ATP <=> PPi + Adenylylselenate | cytosol | 2.7.7.4 | aol:S58_11700 or gxl:H845_1736 or bbt:BBta_6984 or fer:FNB15_04195 or fte:Fluta_3921 or aar:Acear_2132 or bcac:CGC64_10425 or bcac:CGC64_10420 or swp:swp_1589 | -
Selenocystathionine L-homocysteine-lyase (deaminating) | Selenocystathionine + H2O <=> NH3 + Pyruvate + Selenohomocysteine | cytosol | 4.4.1.8 | bcac:CGC64_07165 or bcac:CGC64_15285 | -
5-methyltetrahydropteroyltri-L-glutamate:L-selenohomocysteine Se-methyltransferase | 5-Methyltetrahydropteroyltri-L-glutamate + Selenohomocysteine <=> Tetrahydropteroyltri-L-glutamate + Selenomethionine | cytosol | 2.1.1.13, 2.1.1.14 | parc:CI960_12965 or bcac:CGC64_09775 or daa:AKL17_2636 | -

Subsystem: Selenocompound metabolism